# Biosynthesis of nucleotide sugars - Deinococcus psychrotolerans
KEGG pathway dph01250
Organism: Deinococcus psychrotolerans (Prokaryotes > Bacteria > Deinococcota > Deinococcus)
Genes are placed on KEGG's reference pathway by orthology. The organism may not use every step.
Class: Pathway map

UDP-MurNAc biosynthesis, Fru-6P => UDP-MurNAc (module M00995, complete in this genome)
Step 1: D-Fructose 6-phosphate => D-Glucosamine 6-phosphate. L-Glutamine + D-Fructose 6-phosphate <=> L-Glutamate + D-Glucosamine 6-phosphate (R00768, EC 2.6.1.16). Catalysed by glutamine---fructose-6-phosphate transaminase (isomerizing): glmS (EHF33_12840), EHF33_13550, EHF33_18005.
Step 2: D-Glucosamine 6-phosphate => alpha-D-Glucosamine 1-phosphate. alpha-D-Glucosamine 1-phosphate <=> D-Glucosamine 6-phosphate (R02060, EC 5.4.2.10). Catalysed by phosphoglucosamine mutase: EHF33_07280.
Step 3: alpha-D-Glucosamine 1-phosphate => N-Acetyl-alpha-D-glucosamine 1-phosphate. Acetyl-CoA + alpha-D-Glucosamine 1-phosphate <=> CoA + N-Acetyl-alpha-D-glucosamine 1-phosphate (R05332, EC 2.3.1.157). Catalysed by bifunctional UDP-N-acetylglucosamine pyrophosphorylase / glucosamine-1-phosphate N-acetyltransferase: glmU (EHF33_00465).
Step 4: N-Acetyl-alpha-D-glucosamine 1-phosphate => UDP-N-acetyl-alpha-D-glucosamine. UTP + N-Acetyl-alpha-D-glucosamine 1-phosphate <=> Diphosphate + UDP-N-acetyl-alpha-D-glucosamine (R00416, EC 2.7.7.23). Catalysed by bifunctional UDP-N-acetylglucosamine pyrophosphorylase / glucosamine-1-phosphate N-acetyltransferase: glmU.
Step 5: UDP-N-acetyl-alpha-D-glucosamine => UDP-N-acetyl-3-(1-carboxyvinyl)-D-glucosamine. Phosphoenolpyruvate + UDP-N-acetyl-alpha-D-glucosamine <=> UDP-N-acetyl-3-(1-carboxyvinyl)-D-glucosamine + Orthophosphate (R00660, EC 2.5.1.7). Catalysed by UDP-N-acetylglucosamine 1-carboxyvinyltransferase: murA (EHF33_06175).
Step 6: UDP-N-acetyl-3-(1-carboxyvinyl)-D-glucosamine => UDP-N-acetylmuramate. UDP-N-acetylmuramate + NAD+ <=> UDP-N-acetyl-3-(1-carboxyvinyl)-D-glucosamine + NADH + H+ (R03191, EC 1.3.1.98). Catalysed by UDP-N-acetylmuramate dehydrogenase: EHF33_12585. Alternatively: UDP-N-acetylmuramate + NADP+ <=> UDP-N-acetyl-3-(1-carboxyvinyl)-D-glucosamine + NADPH + H+ (R03192, EC 1.3.1.98). Catalysed by UDP-N-acetylmuramate dehydrogenase: EHF33_12585.

dTDP-L-Rha biosynthesis, Glc-1P => dTDP-L-Rha (module M00793, complete in this genome)
Step 1: D-Glucose 1-phosphate => dTDP-glucose. dTTP + D-Glucose 1-phosphate <=> Diphosphate + dTDP-glucose (R02328, EC 2.7.7.24). Catalysed by glucose-1-phosphate thymidylyltransferase: rfbA (EHF33_04350), EHF33_04405.
Step 2: dTDP-glucose => dTDP-4-oxo-6-deoxy-D-glucose. dTDP-glucose <=> dTDP-4-oxo-6-deoxy-D-glucose + H2O (R06513, EC 4.2.1.46). Catalysed by dTDP-glucose 4,6-dehydratase: rfbB (EHF33_04355).
Step 3: dTDP-4-oxo-6-deoxy-D-glucose <=> dTDP-4-dehydro-beta-L-rhamnose (R06514, EC 5.1.3.13). Catalysed by dTDP-4-dehydrorhamnose 3,5-epimerase: EHF33_04345.
Step 4: dTDP-4-dehydro-beta-L-rhamnose => dTDP-L-rhamnose. dTDP-L-rhamnose + NADP+ <=> dTDP-4-dehydro-beta-L-rhamnose + NADPH + H+ (R02777, EC 1.1.1.133). Catalysed by dTDP-4-dehydrorhamnose reductase: EHF33_04340.

UDP-Gal biosynthesis, Gal => UDP-Gal (module M00554, complete in this genome)
Step 1: alpha-D-Galactose => alpha-D-Galactose 1-phosphate. ATP + alpha-D-Galactose <=> ADP + alpha-D-Galactose 1-phosphate (R01092, EC 2.7.1.6). Catalysed by galactokinase: galK (EHF33_16580).
Step 2: alpha-D-Galactose 1-phosphate => UDP-alpha-D-galactose. UDP-glucose + alpha-D-Galactose 1-phosphate <=> D-Glucose 1-phosphate + UDP-alpha-D-galactose (R00955, EC 2.7.7.12). Catalysed by UDPglucose--hexose-1-phosphate uridylyltransferase: galT (EHF33_16585).

UDP-Galf biosynthesis, UDP-Glc => UDP-Galf (module M01004, complete in this genome)
Step 1: UDP-glucose <=> UDP-alpha-D-galactose (R00291, EC 5.1.3.2). Catalysed by UDP-glucose 4-epimerase: galE (EHF33_16615).
Step 2: UDP-alpha-D-galactose <=> UDP-alpha-D-galactofuranose (R00505, EC 5.4.99.9). Catalysed by UDP-galactopyranose mutase: glf (EHF33_09505).

UDP-Glc biosynthesis, Glc => UDP-Glc (module M00549, partly present)
Step 1: alpha-D-Glucose => alpha-D-Glucose 6-phosphate. ATP + alpha-D-Glucose <=> ADP + alpha-D-Glucose 6-phosphate (R01786, EC 2.7.1.2). Catalysed by glucokinase: EHF33_06380, EHF33_19360. Alternatively: Polyphosphate + alpha-D-Glucose <=> Polyphosphate + alpha-D-Glucose 6-phosphate (R02189, EC 2.7.1.63). Catalysed by polyphosphate glucokinase: EHF33_12660.
Step 2: alpha-D-Glucose 6-phosphate => D-Glucose 1-phosphate. D-Glucose 1-phosphate <=> alpha-D-Glucose 6-phosphate (R00959, EC 5.4.2.2). Catalysed by phosphoglucomutase: EHF33_00805.
Step 3: D-Glucose 1-phosphate => UDP-glucose. Reaction R00289. No gene is listed for this step.

GDP-Man biosynthesis, Fru-6P => GDP-Man (module M01000, partly present)
Step 1: D-Fructose 6-phosphate <=> D-Mannose 6-phosphate. D-Mannose 6-phosphate <=> D-Fructose 6-phosphate (R00772, EC 5.3.1.8). Catalysed by mannose-6-phosphate isomerase: EHF33_00170.
Step 2: D-Mannose 6-phosphate => D-Mannose 1-phosphate. Reaction R01818. No gene is listed for this step.
Step 3: D-Mannose 1-phosphate => GDP-mannose. GTP + D-Mannose 1-phosphate <=> Diphosphate + GDP-mannose (R00885, EC 2.7.7.13). Catalysed by mannose-1-phosphate guanylyltransferase: EHF33_04400.

Further reactions
* 1,6-Anhydro-N-acetyl-beta-muramate => N-Acetylmuramic acid 6-phosphate. ATP + 1,6-Anhydro-N-acetyl-beta-muramate + H2O <=> ADP + N-Acetylmuramic acid 6-phosphate (R12755, EC 2.7.1.170). Catalysed by anhydro-N-acetylmuramic acid kinase: EHF33_17785.
* UDP-N-acetyl-alpha-D-glucosamine <=> UDP-N-acetyl-D-mannosamine (R00420, EC 5.1.3.14). Catalysed by UDP-N-acetylglucosamine 2-epimerase (non-hydrolysing): EHF33_07695.
* D-Glucose 1-phosphate => ADP-glucose. ATP + D-Glucose 1-phosphate <=> Diphosphate + ADP-glucose (R00948, EC 2.7.7.27). Catalysed by glucose-1-phosphate adenylyltransferase: glgC (EHF33_00060).
* alpha-D-Glucose 6-phosphate <=> D-Fructose 6-phosphate (R13199, EC 5.3.1.9). Catalysed by glucose-6-phosphate isomerase: EHF33_17035.
* UDP-L-arabinose <=> UDP-L-arabinofuranose (R09009, EC 5.4.99.9). Catalysed by UDP-galactopyranose mutase: glf.
* D-Fructose => D-Fructose 6-phosphate. ATP + D-Fructose <=> ADP + D-Fructose 6-phosphate (R00760, EC 2.7.1.4). Catalysed by fructokinase: EHF33_02085.

Modules complete in this genome
* UDP-Gal biosynthesis, Gal => UDP-Gal (M00554)
* dTDP-L-Rha biosynthesis, Glc-1P => dTDP-L-Rha (M00793)
* UDP-GlcNAc biosynthesis, prokaryotes, Fru-6P => UDP-GlcNAc (M00909)
* UDP-MurNAc biosynthesis, Fru-6P => UDP-MurNAc (M00995)
* UDP-Galf biosynthesis, UDP-Glc => UDP-Galf (M01004)
